One subsystem of 267671.5 (emmamglass/PATHGENN), a genome-scale metabolic model of Leptospira interrogans serovar Copenhageni str. Fiocruz L1-130: 19 reactions and 26 genes.
The model file names no subsystems; reactions are grouped by the subsystem or pathway that their identifiers have in BiGG, VMH, KEGG or MetaCyc, so a group may be only a fragment of its pathway.
The model names genes by KEGG entries, such as lis:LIL_12111. These are probably homologs, not this organism's own genes.

- 3-Phosphoglycerate + NAD <=> 3-Phosphonooxypyruvate + NADH + H+ in the cytosol. Phosphoglycerate Dehydrogenase (EC 1.1.1.95), encoded by lis:LIL_12111 or lil:LA_1629 or fat:DVK85_06060.
- phosphoserine + 2-Oxoglutarate <=> L-Glutamate + 3-Phosphonooxypyruvate in the cytosol. 3Php Transaminase (EC 2.6.1.52), encoded by lil:LA_0366.
- Aminoacetone + H2O + O2 => 2-Oxopropanal + NH3 + H2O2 in the cytosol. Aminoacetone:Oxygen Oxidoreductase(Deaminating) (EC 1.4.3.21, 1.4.3.4), encoded by cthe:Chro_2389 or grs:C7S20_17155.
- Creatine + H2O => Urea + Sarcosine in the cytosol. Creatine amidinohydrolase (EC 3.5.3.3), encoded by djj:COP05_06865.
- L-Homoserine + NAD <=> NADH + H+ + L-Aspartate4-semialdehyde in the cytosol. Homoserine Dehydrogenase (EC 1.1.1.3), encoded by lic:LIC_10571.
- 4-Phospho-L-aspartate + NADPH + H+ <=> L-Aspartate4-semialdehyde + NADP + Phosphate in the cytosol. Aspartate-Semialdehyde Dehydrogenase (EC 1.2.1.11), encoded by lic:LIC_20266 or kci:CKCE_0405.
- NADP + L-Homoserine <=> NADPH + H+ + L-Aspartate4-semialdehyde in the cytosol. Homoserine Dehydrogenase (EC 1.1.1.3), encoded by lic:LIC_10571.
- Ectoine + H2O <=> (2S)-2-acetamido-4-aminobutanoate in the cytosol. R09800 (EC 3.5.4.44), encoded by htq:FRZ44_08400.
- H2O + phosphoserine => Phosphate + L-Serine in the cytosol. L-O-Phosphoserine phosphohydrolase (EC 3.1.3.3), encoded by lil:LA_2145.
- L-Serine + Tetrahydrofolate <=> H2O + Glycine + 5-10-Methylenetetrahydrofolate in the cytosol. 5,10-Methylenetetrahydrofolate:glycine hydroxymethyltransferase (EC 2.1.2.1), encoded by lil:LA_1409.
- Lipoylprotein + Glycine + H+ <=> S-Aminomethyldihydrolipoylprotein + CO2 in the cytosol. Glycine-Cleavage Complex (Lipoylprotein), Mitochondrial (EC 1.4.4.2), encoded by lic:LIC_10309.
- Tetrahydrofolate + S-Aminomethyldihydrolipoylprotein <=> NH3 + 5-10-Methylenetetrahydrofolate + Dihydrolipolprotein in the cytosol. S-Aminomethyldihydrolipoylprotein:(6S)-Tetrahydrofolate Aminomethyltransferase (Ammonia-Forming) (EC 2.1.2.10), encoded by lil:LA_0362.
- Dihydrolipolprotein + NAD <=> NADH + H+ + Lipoylprotein in the cytosol. dihydrolipoylprotein:NAD+ oxidoreductase (EC 1.8.1.4), encoded by lic:LIC_12475 or lic:LIC_11803 or lic:LIC_11159.
- L-Serine + Indoleglycerol phosphate <=> H2O + L-Tryptophan + Glyceraldehyde3-phosphate in the cytosol. Tryptophan Synthase (EC 4.2.1.20), encoded by lil:LA_3288 or lil:LA_3289.
- L-Serine + CDP-diacylglycerol <=> CMP + H+ + ps_BS in the cytosol. Cdp-Diacylglycerol:L-Serine 3-Phosphatidyltransferase (EC 2.7.8.8), encoded by lil:LA_1451.
- ATP + L-Homoserine => ADP + H+ + O-Phospho-L-homoserine in the cytosol. ATP:L-homoserine O-phosphotransferase (EC 2.7.1.39), encoded by lic:LIC_11786.
- O-Phospho-L-homoserine + H2O => Phosphate + L-Threonine in the cytosol. O-Phospho-L-homoserine phospho-lyase (adding water) (EC 4.2.3.1, 4.2.99.2), encoded by lil:LA_3747 or camp:CFT03427_1061.
- O2 + 2 H+ + Choline + 2 Reducedferredoxin <=> Betaine aldehyde + 2 H2O + 2 Oxidizedferredoxin in the cytosol. choline,reduced-ferredoxin:oxygen oxidoreductase (EC 1.14.15.7), encoded by lie:LIF_A0904.
- ATP + L-Aspartate <=> ADP + 4-Phospho-L-aspartate in the cytosol. Aspartate Kinase (EC 2.7.2.4), encoded by lil:LA_0693.

Subsystem: Glycine, serine and threonine metabolism